Thiamine metabolism in Elizabethkingia anophelis NUHP1
Subsystem of KBase model GCF_000495935.2, a genome-scale metabolic model of Elizabethkingia anophelis NUHP1. It holds 7 reactions and 7 genes.
The model file names no subsystems; reactions are grouped by the subsystem or pathway that their identifiers have in BiGG, VMH, KEGG or MetaCyc, so a group may be only a fragment of its pathway.

1. ATP:4-amino-5-hydroxymethyl-2-methylpyrimidine 5-phosphotransferase (rxn02484_c0), EC 2.7.1.49
   ATP + Toxopyrimidine <=> ADP + H+ + 4-Amino-5-phosphomethyl-2-methylpyrimidine  (cytosol)
   Genes: BD94_RS05530

2. ATP:4-amino-2-methyl-5-phosphomethylpyrimidine phosphotransferase (rxn03108_c0), EC 2.7.4.7
   ATP + H+ + 4-Amino-5-phosphomethyl-2-methylpyrimidine <=> ADP + 4-Amino-2-methyl-5-diphosphomethylpyrimidine  (cytosol)
   Genes: BD94_RS05530

3. 2-methyl-4-amino-5-hydroxymethylpyrimidine-diphosphate:4-methyl-5-(2-phosphoethyl)-thiazole 2-methyl-4-aminopyridine-5-methenyltransferase (rxn02305_c0), EC 2.5.1.3
   4-Methyl-5--2-phosphoethyl-thiazole + 4-Amino-2-methyl-5-diphosphomethylpyrimidine <=> PPi + Thiamine phosphate  (cytosol)
   Genes: BD94_RS05535 and BD94_RS14015

4. ATP:thiamin-phosphate phosphotransferase (rxn00438_c0), EC 2.7.4.16
   ATP + H+ + Thiamine phosphate <=> ADP + TPP  (cytosol)
   Genes: BD94_RS00700 and BD94_RS00695

5. ATP:thiamine diphosphotransferase (rxn00440_c0), EC 2.7.6.2
   ATP + Thiamin <=> AMP + TPP + H+  (cytosol)
   Genes: BD94_RS16090

6. ATP:4-methyl-5-(2-hydroxyethyl)-thiazole 2-phosphotransferase (rxn03075_c0), EC 2.7.1.50
   ATP + 4-Methyl-5--2-hydroxyethyl-thiazole <=> ADP + H+ + 4-Methyl-5--2-phosphoethyl-thiazole  (cytosol)
   Genes: BD94_RS05540

7. 1-Deoxy-D-xylulose-5-phosphate pyruvate-lyase (carboxylating) (rxn03909_c0), EC 2.2.1.7
   Pyruvate + H+ + Glyceraldehyde3-phosphate => CO2 + 1-deoxy-D-xylulose5-phosphate  (cytosol)